Folate biosynthesis in Streptococcus dysgalactiae subsp. equisimilis AC-2713
Subsystem of KBase model GCF_000317855.1, a genome-scale metabolic model of Streptococcus dysgalactiae subsp. equisimilis AC-2713. It holds 15 reactions and 10 genes.
The model file names no subsystems; reactions are grouped by the subsystem or pathway that their identifiers have in BiGG, VMH, KEGG or MetaCyc, so a group may be only a fragment of its pathway.

1. 5,6,7,8-tetrahydrobiopterin:NAD+ oxidoreductase (rxn01313_c0), EC 1.5.1.34, 1.6.99.7
   NADH + H+ + Dihydrobiopterin <-> NAD + Tetrahydrobiopterin  (cytosol)
   Genes: SDSE_RS13290 and SDSE_RS16095

2. 5,6,7,8-tetrahydrobiopterin:NADP+ oxidoreductase (rxn01314_c0), EC 1.5.1.34
   NADPH + H+ + Dihydrobiopterin <-> NADP + Tetrahydrobiopterin  (cytosol)
   Genes: SDSE_RS13290 and SDSE_RS16095

3. chorismate:L-glutamine aminotransferase (rxn01257_c0), EC 2.6.1.85
   L-Glutamine + Chorismate <-> L-Glutamate + ADC  (cytosol)
   Genes: SDSE_RS11705 or SDSE_RS11710

4. 7,8-dihydropteroate:L-glutamate ligase (ADP-forming) (rxn01603_c0), EC 6.3.2.12, 6.3.2.17
   ATP + L-Glutamate + Dihydropteroate -> ADP + Phosphate + H+ + Dihydrofolate  (cytosol)
   Genes: SDSE_RS14455 and SDSE_RS14825

5. Tetrahydrofolate:L-glutamate gamma-ligase (ADP-forming) (rxn00689_c0), EC 6.3.2.17
   ATP + L-Glutamate + Tetrahydrofolate -> ADP + Phosphate + H+ + THF-L-glutamate  (cytosol)
   Genes: SDSE_RS14455 and SDSE_RS14825

6. 4-amino-4-deoxychorismate pyruvate-lyase (rxn03841_c0), EC 4.1.3.38
   ADC -> Pyruvate + H+ + ABEE  (cytosol)
   Genes: SDSE_RS11710

7. 2-amino-4-hydroxy-6-hydroxymethyl-7,8-dihydropteridine-diphosphate:4-aminobenzoate 2-amino-4-hydroxydihydropteridine-6-methenyltransferase (rxn02201_c0), EC 2.5.1.15
   ABEE + 2-Amino-4-hydroxy-6-hydroxymethyl-7-8-dihydropteridinediphosphate -> PPi + H+ + Dihydropteroate  (cytosol)
   Genes: SDSE_RS14835

8. 2-amino-4-hydroxy-6-hydroxymethyl-7,8-dihydropteridine:4-aminobenzoate 2-amino-4-hydroxydihydropteridine-6-methenyltransferase (rxn02200_c0), EC 2.5.1.15
   ABEE + 6-hydroxymethyl dihydropterin <-> H2O + Dihydropteroate  (cytosol)
   Genes: SDSE_RS14835

9. GTP 8,9-hydrolase (rxn00302_c0), EC 3.5.4.16
   H2O + GTP -> Formamidopyrimidine nucleoside triphosphate  (cytosol)
   Genes: SDSE_RS14830

10. formamidopyrimidine nucleoside triphosphate amidohydrolase (rxn03419_c0), EC 3.5.4.16
   H2O + Formamidopyrimidine nucleoside triphosphate <-> Formate + H+ + 2,5-Diaminopyrimidine nucleoside triphosphate  (cytosol)
   Genes: SDSE_RS14830

11. 2,5-Diaminopyrimidine nucleoside triphosphate mutase (rxn03421_c0), EC 3.5.4.16
   2,5-Diaminopyrimidine nucleoside triphosphate <-> 2,5-Diamino-6-(5'-triphosphoryl-3',4'-trihydroxy-2'-oxopentyl)- amino-4-oxopyrimidine  (cytosol)
   Genes: SDSE_RS14830

12. 2-Amino-4-hydroxy-6-(erythro-1,2,3-trihydroxypropyl) dihydropteridine triphosphate hydrolase (rxn03174_c0), EC 3.5.4.16
   2,5-Diamino-6-(5'-triphosphoryl-3',4'-trihydroxy-2'-oxopentyl)- amino-4-oxopyrimidine -> H2O + 7,8-Dihydroneopterin 3'-triphosphate  (cytosol)
   Genes: SDSE_RS14830

13. 2-Amino-4-hydroxy-6-(erythro-1,2,3-trihydroxypropyl) dihydropteridine triphosphate phosphohydrolase (alkaline optimum) (rxn03167_c0), EC 3.1.3.1
   3 H2O + 7,8-Dihydroneopterin 3'-triphosphate -> 3 Phosphate + 3 H+ + Dihydroneopterin  (cytosol)

14. 2-amino-4-hydroxy-6-(D-erythro-1,2,3-trihydroxypropyl)-7,8-dihydropteridine glycolaldehyde-lyase (rxn02504_c0), EC 4.1.2.25
   Dihydroneopterin <-> Glycolaldehyde + 6-hydroxymethyl dihydropterin  (cytosol)
   Genes: SDSE_RS14840

15. ATP:2-amino-4-hydroxy-6-hydroxymethyl-7,8-dihydropteridine 6'-pyrophosphotransferase (rxn02503_c0), EC 2.7.6.3
   ATP + 6-hydroxymethyl dihydropterin <-> AMP + H+ + 2-Amino-4-hydroxy-6-hydroxymethyl-7-8-dihydropteridinediphosphate  (cytosol)
   Genes: SDSE_RS14845

Genes: SDSE_RS14835, SDSE_RS14840, SDSE_RS14830, SDSE_RS14845, SDSE_RS13290, SDSE_RS16095, SDSE_RS11710, SDSE_RS11705, SDSE_RS14455, SDSE_RS14825